A KEGG organism pathway
Organism: Rhodopseudomonas palustris BisB5 (Prokaryotes > Bacteria > Alphaproteobacteria > Rhodopseudomonas)
The steps and any description are KEGG's general ones. This genome's genes are matched to them by orthology.

## Reaction sequence 1 (genes listed for only part of it)
Step 1: Acetyl-CoA <=> Acetoacetyl-CoA. 2 Acetyl-CoA <=> CoA + Acetoacetyl-CoA (R00238, EC 2.3.1.16, 2.3.1.9). Catalysed by acetyl-CoA C-acetyltransferase: RPD_0306, RPD_0805, RPD_1858, RPD_3105, RPD_3115, RPD_3306, RPD_3318, RPD_3551, RPD_3611, RPD_3991.
Step 2: Acetoacetyl-CoA + Acetyl-CoA => (S)-3-Hydroxy-3-methylglutaryl-CoA. Reaction R01978. No gene is listed for this step.
Step 3: (S)-3-Hydroxy-3-methylglutaryl-CoA => Acetoacetate + Acetyl-CoA. (S)-3-Hydroxy-3-methylglutaryl-CoA <=> Acetyl-CoA + Acetoacetate (R01360, EC 4.1.3.4). Catalysed by hydroxymethylglutaryl-CoA lyase: RPD_2536.
Step 4: Acetoacetate <=> (R)-3-Hydroxybutanoate. (R)-3-Hydroxybutanoate + NAD+ <=> Acetoacetate + NADH + H+ (R01361, EC 1.1.1.30). Catalysed by 3-hydroxybutyrate dehydrogenase: RPD_1388.
Step 5: From the product of step 3: Acetoacetate => Acetone. Reaction R01366. No gene is listed for this step.

## Further reactions
  Succinate semialdehyde => Succinate. Succinate semialdehyde + NAD+ + H2O <=> Succinate + NADH + H+ (R00713, EC 1.2.1.16). Catalysed by succinate-semialdehyde dehydrogenase / glutarate-semialdehyde dehydrogenase: RPD_0255.
  Succinate semialdehyde => Succinate. Succinate semialdehyde + NADP+ + H2O <=> Succinate + NADPH + H+ (R00714, EC 1.2.1.16, 1.2.1.79). Catalysed by succinate-semialdehyde dehydrogenase / glutarate-semialdehyde dehydrogenase: RPD_0255.
  Acetoacetate <=> Acetoacetyl-CoA. Succinyl-CoA + Acetoacetate <=> Succinate + Acetoacetyl-CoA (R00410, EC 2.8.3.5). Catalysed by 3-oxoacid CoA-transferase subunit A: RPD_1434; 3-oxoacid CoA-transferase subunit B: RPD_1435.
  Methyl acetate => Methanol. Methyl acetate + H2O <=> Acetate + Methanol (R10705, EC 3.1.1.114). Catalysed by methyl acetate hydrolase: RPD_0253.
  Succinate <=> Fumarate. Quinone + Succinate <=> Hydroquinone + Fumarate (R02164, EC 1.3.5.1). Catalysed by succinate dehydrogenase flavoprotein subunit: RPD_0479; succinate dehydrogenase iron-sulfur subunit: RPD_0478; succinate dehydrogenase cytochrome b subunit: RPD_0481; succinate dehydrogenase membrane anchor subunit: RPD_0480.
  (R)-Malate <=> Pyruvate. (R)-Malate + NAD+ <=> Pyruvate + CO2 + NADH + H+ (R00215, EC 1.1.1.83). Catalysed by tartrate dehydrogenase/decarboxylase / D-malate dehydrogenase: RPD_1841.
  Pyruvate => (S)-2-Acetolactate. (S)-2-Acetolactate + CO2 <=> 2 Pyruvate (R00226, EC 2.2.1.6). Catalysed by acetolactate synthase I/II/III large subunit: RPD_1101, RPD_2070, RPD_2098, RPD_3594, RPD_3688; acetolactate synthase I/III small subunit: RPD_2100.
  Diacetyl => (S)-Acetoin. Diacetyl + NADH + H+ <=> (S)-Acetoin + NAD+ (R09078, EC 1.1.1.304). Catalysed by meso-butanediol dehydrogenase / (S,S)-butanediol dehydrogenase / diacetyl reductase: RPD_0352.
  (S)-Acetoin <=> (S,S)-Butane-2,3-diol. (S,S)-Butane-2,3-diol + NAD+ <=> (S)-Acetoin + NADH + H+ (R03707, EC 1.1.1.76). Catalysed by meso-butanediol dehydrogenase / (S,S)-butanediol dehydrogenase / diacetyl reductase: RPD_0352.
  Pyruvate => Acetyl-CoA. 2 Reduced ferredoxin + Acetyl-CoA + CO2 + 2 H+ <=> 2 Oxidized ferredoxin + Pyruvate + CoA (R01196, EC 1.2.7.1, 1.2.7.11). Catalysed by 2-oxoglutarate/2-oxoacid ferredoxin oxidoreductase subunit alpha: RPD_1532, RPD_4011; 2-oxoglutarate/2-oxoacid ferredoxin oxidoreductase subunit beta: RPD_1531, RPD_4010; pyruvate-ferredoxin/flavodoxin oxidoreductase: RPD_0959.
  Butanoyl-CoA => Crotonoyl-CoA. Butanoyl-CoA + FAD <=> FADH2 + Crotonoyl-CoA (R01175, EC 1.3.8.1). Catalysed by butyryl-CoA dehydrogenase: RPD_3106.
  Crotonoyl-CoA <=> (S)-3-Hydroxybutanoyl-CoA. (S)-3-Hydroxybutanoyl-CoA <=> Crotonoyl-CoA + H2O (R03026, EC 4.2.1.150, 4.2.1.17). Catalysed by enoyl-CoA hydratase: RPD_1908; short-chain-enoyl-CoA hydratase: RPD_0045; 3-hydroxyacyl-CoA dehydrogenase / enoyl-CoA hydratase / 3-hydroxybutyryl-CoA epimerase: RPD_0807.
  (S)-3-Hydroxybutanoyl-CoA <=> Acetoacetyl-CoA. (S)-3-Hydroxybutanoyl-CoA + NAD+ <=> Acetoacetyl-CoA + NADH + H+ (R01975, EC 1.1.1.35). Catalysed by 3-hydroxyacyl-CoA dehydrogenase / enoyl-CoA hydratase / 3-hydroxybutyryl-CoA epimerase: RPD_0807; 3-hydroxyacyl-CoA dehydrogenase: RPD_3553.
  (S)-3-Hydroxybutanoyl-CoA <=> Acetoacetyl-CoA. (S)-3-Hydroxybutanoyl-CoA + NADP+ <=> Acetoacetyl-CoA + NADPH + H+ (R01976, EC 1.1.1.157). Catalysed by 3-hydroxybutyryl-CoA dehydrogenase: RPD_0932.
  (S)-3-Hydroxybutanoyl-CoA <=> (R)-3-Hydroxybutanoyl-CoA (R03276, EC 5.1.2.3). Catalysed by 3-hydroxyacyl-CoA dehydrogenase / enoyl-CoA hydratase / 3-hydroxybutyryl-CoA epimerase: RPD_0807.
  (R)-3-Hydroxybutanoyl-CoA <=> Acetoacetyl-CoA. (R)-3-Hydroxybutanoyl-CoA + NADP+ <=> Acetoacetyl-CoA + NADPH + H+ (R01977, EC 1.1.1.36). Catalysed by acetoacetyl-CoA reductase: RPD_0305.
  (R)-3-Hydroxybutanoyl-CoA <=> Poly-beta-hydroxybutyrate. n (R)-3-Hydroxybutanoyl-CoA <=> Poly-beta-hydroxybutyrate + n CoA (R04254, EC 2.3.1.304). Catalysed by poly[(R)-3-hydroxyalkanoate] polymerase subunit PhaC: RPD_1348, RPD_2492.
  Poly-beta-hydroxybutyrate <=> (R)-3-((R)-3-Hydroxybutanoyloxy)butanoate. Poly-beta-hydroxybutyrate + H2O <=> Poly[(R)-3-hydroxybutanoate]x + (R)-3-((R)-3-Hydroxybutanoyloxy)butanoate (R05118, EC 3.1.1.75). Catalysed by poly(3-hydroxybutyrate) depolymerase: RPD_0126.
  2-Hydroxyglutarate <=> 2-Hydroxyglutaryl-CoA. Acetyl-CoA + 2-Hydroxyglutarate <=> Acetate + 2-Hydroxyglutaryl-CoA (R04000, EC 2.8.3.12). Catalysed by glutaconate CoA-transferase, subunit A: RPD_1203; glutaconate CoA-transferase, subunit B: RPD_1204.
  Succinyl-CoA <=> Succinate. Succinyl-CoA + Acetate <=> Acetyl-CoA + Succinate (R10343, EC 2.8.3.18). Catalysed by succinyl-CoA:acetate CoA-transferase: RPD_0322.
  meso-2,3-Butanediol <=> (R)-Acetoin. meso-2,3-Butanediol + NAD+ <=> (R)-Acetoin + NADH + H+ (R10505, EC 1.1.1.-). Catalysed by meso-butanediol dehydrogenase / (S,S)-butanediol dehydrogenase / diacetyl reductase: RPD_0352.

The pathway described above: Butanoate metabolism - Rhodopseudomonas palustris BisB5
KEGG pathway rpd00650
Class: Metabolism > Carbohydrate metabolism
